One subsystem of Prevotella copri CB7 DSM 18205 (maitevs/proyecto_redes), a genome-scale metabolic model of Segatella copri DSM 18205: 21 reactions and 48 genes.
The model file names no subsystems; reactions are grouped by the subsystem or pathway that their identifiers have in BiGG, VMH, KEGG or MetaCyc, so a group may be only a fragment of its pathway.

1. GAR transformylase-T, EC 2.1.2, 2.1.2.-
   ATP-energy + Formate + N1-(5-Phospho-D-ribosyl)glycinamide => ADP + N2-Formyl-N1-(5-phospho-D-ribosyl)glycinamide + H+ + phosphate  (cytosol)
   Genes: 537011_5_peg_264 or 537011_5_peg_3993

2. Phosphoribosylformylglycinamidine Synthase, EC 6.3.5.3
   H2O + ATP-energy + L-glutamine + N2-Formyl-N1-(5-phospho-D-ribosyl)glycinamide => 2 H+ + ADP + phosphate + L-glutamate + 2-(Formamido)-N1-(5-phospho-D-ribosyl)acetamidine  (cytosol)
   Genes: 537011_5_peg_1878 or 537011_5_peg_4631

3. Phosphoribosylaminoimidazole synthase, EC 6.3.3.1
   ATP-energy + 2-(Formamido)-N1-(5-phospho-D-ribosyl)acetamidine => ADP + phosphate + 5-amino-1-(5-phospho-D-ribosyl)imidazole  (cytosol)
   Genes: 537011_5_peg_3557 or 537011_5_peg_58

4. Adenylosuccinate Synthase, EC 6.3.4.4
   L-aspartate + GTP + IMP => N6-(1,2-Dicarboxyethyl)-AMP + GDP + 2 H+ + phosphate  (cytosol)
   Genes: 537011_5_peg_193 or 537011_5_peg_4758

5. Adenylsuccinate lyase, EC 4.3.2.2
   N6-(1,2-Dicarboxyethyl)-AMP <=> AMP + Fumarate  (cytosol)
   Genes: 537011_5_peg_4479 or 537011_5_peg_698

6. Adenylosuccinate lyase, EC 4.3.2.2
   (S)-2-[5-Amino-1-(5-phospho-D-ribosyl)imidazole-4-carboxamido]succinate <=> 5-Amino-1-(5-Phospho-D-ribosyl)imidazole-4-carboxamide + Fumarate  (cytosol)
   Genes: 537011_5_peg_4479 or 537011_5_peg_698

7. Phosphoribosylaminoimidazolecarboxamide Formyltransferase, EC 2.1.2.3
   10-Formyltetrahydrofolate + 5-Amino-1-(5-Phospho-D-ribosyl)imidazole-4-carboxamide <=> 5-Formamido-1-(5-phospho-D-ribosyl)imidazole-4-carboxamide + 5,6,7,8-Tetrahydrofolate  (cytosol)
   Genes: 537011_5_peg_1700 or 537011_5_peg_4093 or 537011_5_peg_4850 or 537011_5_peg_583

8. IMP Cyclohydrolase, EC 2.1.2.3, 3.5.4.10
   H2O + IMP <=> 5-Formamido-1-(5-phospho-D-ribosyl)imidazole-4-carboxamide  (cytosol)
   Genes: 537011_5_peg_4093 or 537011_5_peg_583

9. Aspartate carbamoyltransferase, EC 2.1.3.2
   L-aspartate + Carbamoyl phosphate => N-Carbamoyl-L-aspartate + H+ + phosphate  (cytosol)
   Genes: 537011_5_peg_1021 or 537011_5_peg_3346

10. Dihydroorotase, EC 3.5.2.3
   (S)-dihydroorotate + H2O <=> N-Carbamoyl-L-aspartate + H+  (cytosol)
   Genes: 537011_5_peg_3571 or 537011_5_peg_72

11. CTP Synthase (Glutamine), EC 6.3.4.2
   ATP-energy + L-glutamine + H2O + UTP => ADP + CTP + L-glutamate + 2 H+ + phosphate  (cytosol)
   Genes: 537011_5_peg_1152 or 537011_5_peg_3383

12. Dihydoorotic acid dehydrogenase (quinone8)
   (S)-dihydroorotate + Ubiquinone-8 => Orotate + Ubiquinol-8  (cytosol)
   Genes: (537011_5_peg_1291 and 537011_5_peg_1292) or (537011_5_peg_3656 and 537011_5_peg_3657)

13. Dihydroorotic acid (menaquinone-8)
   (S)-dihydroorotate + Menaquinone 8 => Menaquinol 8 + Orotate  (cytosol)
   Genes: (537011_5_peg_1291 and 537011_5_peg_1292) or (537011_5_peg_3656 and 537011_5_peg_3657)

14. (S)-Dihydroorotateoxygen oxidoreductase, EC 1.3.99.11
   (S)-dihydroorotate + O2 => Hydrogen peroxide + Orotate  (cytosol)
   Genes: (537011_5_peg_1291 and 537011_5_peg_1292) or (537011_5_peg_3656 and 537011_5_peg_3657)

15. IMP Dehydrogenase, EC 1.1.1.205
   H2O + IMP + NAD+ => H+ + NADH + Xanthosine 5-phosphate  (cytosol)
   Genes: 537011_5_peg_4486 or 537011_5_peg_706

16. GMP Synthase, EC 6.3.5.2
   ATP-energy + L-glutamine + H2O + Xanthosine 5-phosphate => AMP + L-glutamate + GMP + 2 H+ + Diphosphate  (cytosol)
   Genes: 537011_5_peg_2732 or 537011_5_peg_416

17. Guanylate kinase (GMPdATP), EC 2.7.4.8
   DATP + GMP <=> DADP + GDP  (cytosol)
   Genes: 537011_5_peg_1640 or 537011_5_peg_4173

18. Orotidine-5'-Phosphate Decarboxylase, EC 4.1.1.23
   H+ + Orotidine 5-phosphate => CO2 + UMP  (cytosol)
   Genes: 537011_5_peg_3555 or 537011_5_peg_56

19. Pseudouridylate synthase
   Alpha-D-ribose 5-phosphate + Uracil <=> H2O + Pseudouridine 5-phosphate  (cytosol)
   Genes: (537011_5_peg_1590 and 537011_5_peg_2222 and 537011_5_peg_2527 and 537011_5_peg_350 and 537011_5_peg_4478 and 537011_5_peg_5107) or (537011_5_peg_1590 and 537011_5_peg_2222 and 537011_5_peg_697) or (537011_5_peg_1590 and 537011_5_peg_3824 and 537011_5_peg_4478) or (537011_5_peg_1590 and 537011_5_peg_3824 and 537011_5_peg_697) or (537011_5_peg_2222 and 537011_5_peg_4224 and 537011_5_peg_4478) or (537011_5_peg_2222 and 537011_5_peg_4224 and 537011_5_peg_697) or (537011_5_peg_3147 and 537011_5_peg_350) or (537011_5_peg_3147 and 537011_5_peg_5107) or (537011_5_peg_3824 and 537011_5_peg_4224 and 537011_5_peg_4478) or (537011_5_peg_3824 and 537011_5_peg_4224 and 537011_5_peg_697)

20. Glutamine Phosphoribosyldiphosphate Amidotransferase, EC 2.4.2.14
   L-glutamine + H2O + 5-Phospho-alpha-D-ribose 1-diphosphate => L-glutamate + Diphosphate + 5-Phospho-beta-D-ribosylamine  (cytosol)
   Genes: 537011_5_peg_1377 or 537011_5_peg_2432 or 537011_5_peg_3306 or 537011_5_peg_3713

21. Phosphoribosylaminoimidazolesuccinocarboxamide synthase, EC 6.3.2.6
   5-amino-1-(5-phospho-D-ribosyl)imidazole-4-carboxylate + L-aspartate + ATP-energy => (S)-2-[5-Amino-1-(5-phospho-D-ribosyl)imidazole-4-carboxamido]succinate + ADP + H+ + phosphate  (cytosol)
   Genes: 537011_5_peg_3560 or 537011_5_peg_61

Genes: 537011_5_peg_264, 537011_5_peg_3993, 537011_5_peg_4479, 537011_5_peg_698, 537011_5_peg_193, 537011_5_peg_4758, 537011_5_peg_1021, 537011_5_peg_3346, 537011_5_peg_1152, 537011_5_peg_3383, 537011_5_peg_1291, 537011_5_peg_1292, 537011_5_peg_3656, 537011_5_peg_3657, 537011_5_peg_3571, 537011_5_peg_72, 537011_5_peg_1640, 537011_5_peg_4173, 537011_5_peg_2732, 537011_5_peg_416, 537011_5_peg_4486, 537011_5_peg_706, 537011_5_peg_3555, 537011_5_peg_56, 537011_5_peg_1590, 537011_5_peg_2222, 537011_5_peg_2527, 537011_5_peg_350, 537011_5_peg_4478, 537011_5_peg_5107, 537011_5_peg_697, 537011_5_peg_3824, 537011_5_peg_4224, 537011_5_peg_3147, 537011_5_peg_1700, 537011_5_peg_4093, 537011_5_peg_4850, 537011_5_peg_583, 537011_5_peg_1377, 537011_5_peg_2432, 537011_5_peg_3306, 537011_5_peg_3713, 537011_5_peg_3557, 537011_5_peg_58, 537011_5_peg_3560, 537011_5_peg_61, 537011_5_peg_1878, 537011_5_peg_4631

Subsystem: Purine and Pyrimidine Biosynthesis